Fig3A_workspace (cristalzucsd/Achromobacter_xylosoxidans): Metabolite Repair
Organism: Achromobacter
8 reactions and 2 genes.

1. NADH hydratase (NADHHR)
   H2O + Nicotinamide adenine dinucleotide - reduced -> (R)-NADHX  (cytosol)
   Genes: 222.273.peg.4913

2. NADHX epimerase (NADHXE)
   Adenosine 5'-(3-{5-[(2S)-5-carbamoyl-2-hydroxy-3,4-dihydropyridin-1-yl]-5-deoxy-?-D-ribofuranosyl} dihydrogen diphosphate) <-> (R)-NADHX  (cytosol)
   Genes: 222.273.peg.460

3. NADPH hydratase (NADPHHR)
   H2O + Nicotinamide adenine dinucleotide phosphate - reduced -> (R)-NADPHX  (cytosol)
   Genes: 222.273.peg.4913

4. NADPHX epimerase (NADPHXE)
   (R)-NADPHX <-> (S)-NADPHX  (cytosol)
   Genes: 222.273.peg.460

5. NADPHX dehydratase (NADPHXD)
   ADP + (S)-NADPHX -> H+ + Phosphate + Nicotinamide adenine dinucleotide phosphate - reduced + AMP  (cytosol)
   Genes: 222.273.peg.460

6. NADPH hydratase (NADPHHS)
   H2O + Nicotinamide adenine dinucleotide phosphate - reduced -> (S)-NADPHX  (cytosol)
   Genes: 222.273.peg.4913

7. NADH hydratase (NADHHS)
   H2O + Nicotinamide adenine dinucleotide - reduced -> Adenosine 5'-(3-{5-[(2S)-5-carbamoyl-2-hydroxy-3,4-dihydropyridin-1-yl]-5-deoxy-?-D-ribofuranosyl} dihydrogen diphosphate)  (cytosol)
   Genes: 222.273.peg.4913

8. NADHX dehydratase (NADHXD)
   ADP + Adenosine 5'-(3-{5-[(2S)-5-carbamoyl-2-hydroxy-3,4-dihydropyridin-1-yl]-5-deoxy-?-D-ribofuranosyl} dihydrogen diphosphate) -> H+ + Phosphate + Nicotinamide adenine dinucleotide - reduced + AMP  (cytosol)
   Genes: 222.273.peg.460

Genes: 222.273.peg.460, 222.273.peg.4913